bin19.mdl (vicru93/Community-scale-metabolic-modelling-in-AD): Murein Recycling
Organism: an organism or community that the file does not name
7 reactions and 8 genes.
The model file names no subsystems; reactions are grouped by the subsystem or pathway that their identifiers have in BiGG, VMH, KEGG or MetaCyc, so a group may be only a fragment of its pathway.

1. murein D,D-endopeptidase (murein4px4p) (periplasm) (rxn08895_c0)
   H2O + two disacharide linked murein units, tetrapeptide corsslinked tetrapeptide (A2pm->D-ala) (middle of chain) <=> two linked disacharide tetrapeptide murein units (uncrosslinked, middle of chain)  (cytosol)
   Genes: bin19.fa_assembly.RAST.CDS.1638 and bin19.fa_assembly.RAST.CDS.936 and bin19.fa_assembly.RAST.CDS.1638_mRNA and bin19.fa_assembly.RAST.CDS.936_mRNA

2. N-Acetyl-D-glucosamine(anhydrous)N-Acetylmuramyl-tripeptide amidase (rxn08073_c0)
   H2O + N-Acetyl-D-glucosamine(anhydrous)N-Acetylmuramyl-tripeptide <=> L-alanine-D-glutamate-meso-2,6-diaminoheptanedioate + N-Acetyl-D-glucosamine(anhydrous)N-Acetylmuramic acid  (cytosol)
   Genes: bin19.fa_assembly.RAST.CDS.529 and bin19.fa_assembly.RAST.CDS.529_mRNA

3. anhydrous-N-Acetylmuramyl-tripeptide amidase (rxn08123_c0)
   H2O + 1,6-anhydrous-N-Acetylmuramyl-tripeptide <=> L-alanine-D-glutamate-meso-2,6-diaminoheptanedioate + 1,6-anhydrous-N-Acetylmuramate  (cytosol)
   Genes: bin19.fa_assembly.RAST.CDS.529 and bin19.fa_assembly.RAST.CDS.529_mRNA

4. 1,6-anhydrous-N-Acetylmuramate kinase (rxn08136_c0)
   H2O + ATP + 1,6-anhydrous-N-Acetylmuramate => ADP + MurNAc 6-phosphate  (cytosol)
   Genes: (bin19.fa_assembly.RAST.CDS.1175_mRNA and bin19.fa_assembly.RAST.CDS.1175) or bin19.fa_assembly.RAST.CDS.1175

5. anhydrous-N-Acetylmuramyl-tetrapeptide amidase (rxn08124_c0)
   H2O + 1,6-anhydrous-N-Acetylmuramyl-tetrapeptide <=> L-alanine-D-glutamate-meso-2,6-diaminoheptanedioate-D-alanine + 1,6-anhydrous-N-Acetylmuramate  (cytosol)
   Genes: bin19.fa_assembly.RAST.CDS.529 and bin19.fa_assembly.RAST.CDS.529_mRNA

6. N-Acetyl-D-glucosamine(anhydrous)N-Acetylmuramyl-tetrapeptide amidase (rxn08076_c0)
   H2O + N-Acetyl-D-glucosamine(anhydrous)N-Acetylmuramyl-tetrapeptide <=> L-alanine-D-glutamate-meso-2,6-diaminoheptanedioate-D-alanine + N-Acetyl-D-glucosamine(anhydrous)N-Acetylmuramic acid  (cytosol)
   Genes: bin19.fa_assembly.RAST.CDS.529 and bin19.fa_assembly.RAST.CDS.529_mRNA

7. murein D,D-endopeptidase (murein4px4px4p) (periplasm) (rxn08898_c0)
   H2O + three disacharide linked murein units (tetrapeptide crosslinked tetrapeptide (A2pm->D-ala) & tetrapeptide corsslinked tetrapeptide (A2pm->D-ala)) (middle of chain) <=> three disacharide linked murein units (tetrapeptide crosslinked tetrapeptide (A2pm->D-ala), one uncrosslinked tetrapaptide) (middle of chain)  (cytosol)
   Genes: bin19.fa_assembly.RAST.CDS.1638 and bin19.fa_assembly.RAST.CDS.936 and bin19.fa_assembly.RAST.CDS.1638_mRNA and bin19.fa_assembly.RAST.CDS.936_mRNA